Cardiolipin Biosynthesis CL(22:6(4Z,7Z,10Z,13Z,16Z,19Z)/18:2(9Z,12Z)/16:1(9Z)/22:5(4Z,7Z,10Z,13Z,16Z)) (SMP0243630)

Organism: Homo sapiens
Category: Metabolite Pathway / Metabolic

Summary
Cardiolipin (CL) is an important component of the inner mitochondrial membrane where it constitutes about 20% of the total lipid composition. It is essential for the optimal function of numerous enzymes that are involved in mitochondrial energy metabolism (Wikipedia). Cardiolipin biosynthesis occurs mainly in the mitochondria, but there also exists an alternative synthesis route for CDP-diacylglycerol that takes place in the endoplasmic reticulum. This second route may supplement this pathway. All membrane-localized enzymes are coloured dark green in the image. First, dihydroxyacetone phosphate (or glycerone phosphate) from glycolysis is used by the cytosolic enzyme glycerol-3-phosphate dehydrogenase [NAD(+)] to synthesize sn-glycerol 3-phosphate. Second, the mitochondrial outer membrane enzyme glycerol-3-phosphate acyltransferase esterifies an acyl-group to the sn-1 position of sn-glycerol 3-phosphate to form 1-acyl-sn-glycerol 3-phosphate (lysophosphatidic acid or LPA). Third, the enzyme 1-acyl-sn-glycerol-3-phosphate acyltransferase converts LPA into phosphatidic acid (PA or 1,2-diacyl-sn-glycerol 3-phosphate) by esterifying an acyl-group to the sn-2 position of the glycerol backbone. PA is then transferred to the inner mitochondrial membrane to continue cardiolipin synthesis. Fourth, magnesium-dependent phosphatidate cytidylyltransferase catalyzes the conversion of PA into CDP-diacylglycerol. Fifth, CDP-diacylglycerol--glycerol-3-phosphate 3-phosphatidyltransferase synthesizes phosphatidylglycerophosphate (PGP). Sixth, phosphatidylglycerophosphatase and protein-tyrosine phosphatase dephosphorylates PGP to form phosphatidylglycerol (PG). Last, cardiolipin synthase catalyzes the synthesis of cardiolipin by transferring a phosphatidyl group from a second CDP-diacylglycerol to PG. It requires a divalent metal cation cofactor.

Reactions among these elements
1. Dihydroxyacetone phosphate + NADH => Glycerol 3-phosphate + NAD; catalysed by Glycerol-3-phosphate dehydrogenase [NAD(+)], cytoplasmic (GPD1)
2. Docosahexaenoyl-CoA + Glycerol 3-phosphate => Coenzyme A + LysoPA(22:6(4Z,7Z,10Z,13Z,16Z,19Z)/0:0); catalysed by Glycerol-3-phosphate acyltransferase (GPAM)
3. LysoPA(22:6(4Z,7Z,10Z,13Z,16Z,19Z)/0:0) + Linoleoyl-CoA => PA(22:6(4Z,7Z,10Z,13Z,16Z,19Z)/18:2(9Z,12Z)) + Coenzyme A; catalysed by 1-Acyl-sn-glycerol-3-phosphate acyltransferase epsilon (AGPAT5)
4. Cytidine triphosphate + PA(22:6(4Z,7Z,10Z,13Z,16Z,19Z)/18:2(9Z,12Z)) => Pyrophosphate + CDP-DG(22:6(4Z,7Z,10Z,13Z,16Z,19Z)/18:2(9Z,12Z)); catalysed by Phosphatidate cytidylyltransferase 2 (CDS2)
5. CDP-DG(22:6(4Z,7Z,10Z,13Z,16Z,19Z)/18:2(9Z,12Z)) + Glycerol 3-phosphate => PGP(22:6(4Z,7Z,10Z,13Z,16Z,19Z)/18:2(9Z,12Z)) + Cytidine monophosphate; catalysed by CDP-diacylglycerol--glycerol-3-phosphate 3-phosphatidyltransferase, mitochondrial (PGS1)

Proteins
Glycerol-3-phosphate dehydrogenase [NAD(+)], cytoplasmic (GPD1, P21695); 1-Acyl-sn-glycerol-3-phosphate acyltransferase epsilon (AGPAT5, Q9NUQ2); Phosphatidate cytidylyltransferase 2 (CDS2, O95674); CDP-diacylglycerol--glycerol-3-phosphate 3-phosphatidyltransferase, mitochondrial (PGS1, Q32NB8); Phosphatidylglycerophosphatase and protein-tyrosine phosphatase 1 (PTPMT1, Q8WUK0); Cardiolipin synthase (CRLS1, Q9UJA2); Glycerol-3-phosphate acyltransferase

Genes in the diagram
GPAM

Metabolites
CDP-DG(16:1(9Z)/22:5(4Z,7Z,10Z,13Z,16Z)); CDP-DG(22:6(4Z,7Z,10Z,13Z,16Z,19Z)/18:2(9Z,12Z)); Coenzyme A; Cytidine monophosphate; Cytidine triphosphate; Dihydroxyacetone phosphate; Docosahexaenoyl-CoA; Glycerol 3-phosphate; Hydrogen Ion; Linoleoyl-CoA; LysoPA(22:6(4Z,7Z,10Z,13Z,16Z,19Z)/0:0); NAD; NADH; PA(22:6(4Z,7Z,10Z,13Z,16Z,19Z)/18:2(9Z,12Z)); PG(16:0/16:0); PGP(22:6(4Z,7Z,10Z,13Z,16Z,19Z)/18:2(9Z,12Z)); Phosphate; Pyrophosphate; Water

References
PMID 16678169, PMID 21173190, PMID 22409430, PMID 18238778, PMID 16460752, PMID 24549054, PMID 7772607, PMID 14702039, PMID 17974005